Latilactobacillus_curvatus_ELA204098_testmultiplegenomes (TheMEMOLab/SalmonMicrobialGenomeAtlas_SMGA): Exchange and demand reactions
Organism: Latilactobacillus curvatus
5 reactions.

Boundary reactions, extracellular space, both ways: 5-Amino-4-oxopentanoate; N-Acetylmuramate; Methane; Enterochelin; Fe-enterobactin.